Cardiolipin Biosynthesis CL(a-13:0/i-12:0/i-21:0/a-15:0) (SMP0045528, PW046434)

Organism: Homo sapiens
Category: Disease

Reactions
1. NADH + Dihydroxyacetone phosphate + Hydrogen Ion => NAD + Glycerol 3-phosphate; catalysed by Glycerol-3-phosphate dehydrogenase [NAD(+)], cytoplasmic (GPD1)
2. Anteisotridecanoyl-CoA + Glycerol 3-phosphate => Coenzyme A + LPA(a-13:0/0:0); catalysed by Glycerol-3-phosphate acyltransferase 1, mitochondrial (GPAM)
3. Isododecanoyl-CoA + LPA(a-13:0/0:0) => Coenzyme A + PA(a-13:0/i-12:0); catalysed by 1-acyl-sn-glycerol-3-phosphate acyltransferase epsilon (AGPAT5)
4. PA(a-13:0/i-12:0) + Cytidine triphosphate => CDP-DG(a-13:0/i-12:0) + Pyrophosphate; catalysed by Phosphatidate cytidylyltransferase 2 (CDS2); EC 2.7.7.41
5. CDP-DG(a-13:0/i-12:0) + Glycerol 3-phosphate => Cytidine monophosphate + PGP(a-13:0/i-12:0); catalysed by CDP-diacylglycerol--glycerol-3-phosphate 3-phosphatidyltransferase, mitochondrial (PGS1); EC 2.7.8.5
6. Water + PGP(a-13:0/i-12:0) => PG(a-13:0/i-12:0) + Phosphate; catalysed by Phosphatidylglycerophosphatase and protein-tyrosine phosphatase 1 (PTPMT1)
7. PG(a-13:0/i-12:0) + CDP-DG(i-21:0/a-15:0) => Cytidine monophosphate + CL(a-13:0/i-12:0/i-21:0/a-15:0); catalysed by Cardiolipin synthase (CRLS1)

Linked pathways
Glycolysis via Dihydroxyacetone phosphate

Proteins
Phosphatidate cytidylyltransferase 2 (CDS2, O95674); Cardiolipin synthase (CRLS1, Q9UJA2); CDP-diacylglycerol--glycerol-3-phosphate 3-phosphatidyltransferase, mitochondrial (PGS1, Q32NB8); Glycerol-3-phosphate acyltransferase 1, mitochondrial (GPAM, Q9HCL2); Glycerol-3-phosphate dehydrogenase [NAD(+)], cytoplasmic (GPD1, P21695); Phosphatidylglycerophosphatase and protein-tyrosine phosphatase 1 (PTPMT1, Q8WUK0); 1-acyl-sn-glycerol-3-phosphate acyltransferase epsilon (AGPAT5, Q9NUQ2)

Metabolites
Anteisotridecanoyl-CoA; CDP-DG(a-13:0/i-12:0); CDP-DG(i-21:0/a-15:0); CL(a-13:0/i-12:0/i-21:0/a-15:0); Coenzyme A; Cytidine monophosphate; Cytidine triphosphate; Dihydroxyacetone phosphate; Glycerol 3-phosphate; Hydrogen Ion; Isododecanoyl-CoA; LPA(a-13:0/0:0); NAD; NADH; PA(a-13:0/i-12:0); PG(a-13:0/i-12:0); PGP(a-13:0/i-12:0); Phosphate; Pyrophosphate; Water

Summary
Cardiolipin (CL) is an important component of the inner mitochondrial membrane where it constitutes about 20% of the total lipid composition. It is essential for the optimal function of numerous enzymes that are involved in mitochondrial energy metabolism. (Wikipedia) Cardiolipin biosynthesis occurs mainly in the mitochondria, but there also exists an alternative synthesis route for CDP-diacylglycerol that takes place in the endoplasmic reticulum. This second route may supplement this pathway. All membrane-localized enzymes are coloured dark green in the image. First, dihydroxyacetone phosphate (or glycerone phosphate) from glycolysis is used by the cytosolic enzyme glycerol-3-phosphate dehydrogenase [NAD(+)] to synthesize sn-glycerol 3-phosphate. Second, the mitochondrial outer membrane enzyme glycerol-3-phosphate acyltransferase esterifies an acyl-group to the sn-1 position of sn-glycerol 3-phosphate to form 1-acyl-sn-glycerol 3-phosphate (lysophosphatidic acid or LPA). Third, the enzyme 1-acyl-sn-glycerol-3-phosphate acyltransferase converts LPA into phosphatidic acid (PA or 1,2-diacyl-sn-glycerol 3-phosphate) by esterifying an acyl-group to the sn-2 position of the glycerol backbone. PA is then transferred to the inner mitochondrial membrane to continue cardiolipin synthesis. Fourth, magnesium-dependent phosphatidate cytidylyltransferase catalyzes the conversion of PA into CDP-diacylglycerol. Fifth, CDP-diacylglycerol--glycerol-3-phosphate 3-phosphatidyltransferase synthesizes phosphatidylglycerophosphate (PGP). Sixth, phosphatidylglycerophosphatase and protein-tyrosine phosphatase dephosphorylates PGP to form phosphatidylglycerol (PG). Last, cardiolipin synthase catalyzes the synthesis of cardiolipin by transferring a phosphatidyl group from a second CDP-diacylglycerol to PG. It requires a divalent metal cation cofactor. Newly synthesized cardiolipins undergo remodeling, a process carried out by the enzyme tafazzin. A mutated tafazzin gene disrupts this post-synthetic remodeling and causes Barth syndrome (BTHS), an X-linked human disease (PMID: 16973164). BTHS patients seem to lack acyl specificity and consequently, many potential cardiolipin species can exist (PMID: 16226238).

References
PMID 16678169, PMID 21173190, PMID 22409430, PMID 18238778, PMID 16460752, PMID 24549054, PMID 7772607, PMID 14702039, PMID 17974005